blankName (saracardoso/Metabolic_Models): Histidine metabolism
Organism: Homo sapiens
15 reactions and 45 genes.

1. MAR04658, EC 2.1.2.5
   5-formiminotetrahydrofolate + glutamate => H+ + N-formimino-L-glutamate + THF  (cytosol)
   Genes: FTCD
   Evidence: PMID 10773664, 13672973, 14697341, 15272307, 7050870, 9677387 Closed in the default model.

2. Formation of homocarnosine, EC 6.3.2.11
   4-aminobutyrate + ATP + histidine => AMP + H+ + homocarnosine + PPi  (cytosol)
   Genes: CARNS1
   Evidence: PMID 448355, 487087

3. Hydrolysis of homocarnosine, EC 3.4.13.18, 3.4.13.20
   H2O + homocarnosine => 4-aminobutyrate + histidine  (cytosol)
   Genes: CNDP2 or CNDP1
   Evidence: PMID 2334521, 4026801

4. MAR04428, EC 4.1.1.22, 4.1.1.28
   H+ + histidine => CO2 + histamine  (cytosol)
   Genes: DDC or HDC
   Evidence: PMID 11513473, 6778871 Closed in the default model.

5. MAR04429, EC 2.1.1.8
   histamine + SAM => H+ + N-methylhistamine + SAH  (cytosol)
   Genes: HNMT

6. MAR04430, EC 1.4.3.4
   H2O + N-methylhistamine + O2 => H+ + H2O2 + methylimidazole-acetaldehyde + NH3  (cytosol)
   Genes: AOC1 or MAOB or AOC3 or AOC2 or MAOA

7. MAR04431, EC 1.2.1.5
   H2O + methylimidazole-acetaldehyde + NAD+ => 2 H+ + methylimidazoleacetic acid + NADH  (cytosol)
   Genes: ALDH3B1 or ALDH3A1 or ALDH3B2 or ALDH1A3

8. MAR08783, EC 1.4.3.6, 1.4.3.21, 1.4.3.22
   H2O + histamine + O2 => H+ + H2O2 + imidazole-4-acetaldehyde + NH3  (cytosol)
   Genes: AOC1 or AOC3 or AOC2

9. MAR08784, EC 1.2.1.3
   H2O + imidazole-4-acetaldehyde + NAD+ => 2 H+ + imidazole-4-acetate + NADH  (cytosol)
   Genes: ALDH3A2 or ALDH2 or ALDH1B1 or ALDH9A1 or ALDH7A1

10. MAR04437, EC 4.3.1.3
   histidine => H+ + NH3 + urocanate  (cytosol)
   Genes: HAL
   Evidence: PMID 9432011

11. MAR04712, EC 4.2.1.49
   H2O + urocanate => 4-imidazolone-5-propanoate  (cytosol)
   Genes: UROC1
   Evidence: PMID 14702039 Closed in the default model.

12. MAR04660, EC 3.5.2.7
   4-imidazolone-5-propanoate + H2O => H+ + N-formimino-L-glutamate  (cytosol)
   Genes: AMDHD1
   Evidence: PMID 13739526, 13914653 Closed in the default model.

13. Formation of Methyl-Histidine, EC 2.1.1.-
   histidine + SAM <=> H+ + SAH + 3-Methylhistidine  (cytosol)
   Evidence: PMID 21962087

14. MAR05338, EC 2.3.1.199
   acetyl-CoA + S-[2-carboxy-1-(1H-imidazol-4-yl)ethyl]-L-cysteine => CoA + H+ + N-acetyl-S-[2-carboxy-1-(1H-imidazol-4-yl)ethyl]-L-cysteine  (cytosol)
   Genes: ELOVL5 or ELOVL1 or ELOVL4 or ELOVL3 or ELOVL7 or ELOVL6 or ELOVL2
   Evidence: PMID 8898873, 11669511 Closed in the default model.

15. MAR05339, EC 3.5.1.-
   H2O + N-acetyl-S-[2-carboxy-1-(1H-imidazol-4-yl)ethyl]-L-cysteine => acetate + S-[2-carboxy-1-(1H-imidazol-4-yl)ethyl]-L-cysteine  (cytosol)
   Genes: SIRT2 or SIRT6 or ACER3 or SIRT1 or SIRT5 or OARD1 or ACY3 or MACROD1 or NAAA or SIRT3 or NTAQ1 or NTAN1 or MACROD2 or SIRT7
   Evidence: PMID 11669511, 8898873 Closed in the default model.

Genes: CARNS1, CNDP2, CNDP1, DDC, HDC, HNMT, AOC1, MAOB, AOC3, AOC2, MAOA, ALDH3B1, ALDH3A1, ALDH3B2, ALDH1A3, HAL, FTCD, AMDHD1, UROC1, ELOVL5, ELOVL1, ELOVL4, ELOVL3, ELOVL7, ELOVL6, ELOVL2, SIRT2, SIRT6, ACER3, SIRT1, SIRT5, OARD1, ACY3, MACROD1, NAAA, SIRT3, NTAQ1, NTAN1, MACROD2, SIRT7, ALDH3A2, ALDH2, ALDH1B1, ALDH9A1, ALDH7A1